new_model_v2 (LewisLabUCSD/celegans_reconciliation): Reactions with no subsystem
Organism: an organism or community that the file does not name
2 reactions and 1 gene.

1. OH transport (OH_exchange(e))
   hydroxyl <=>  (extracellular space)
   Genes: C06H2.4
   Note: LOCUS:_folt-1

2. Biomass2
   0.0203 AMP [cytosol] + 0.2 NAD+ [cytosol] + 0.2 NADH [cytosol] + 0.2 NADP+ [cytosol] + 0.2 NADPH [cytosol] + 2 CoA [cytosol] + 59.984 ATP [mitochondrion] + 0.042 L-Glutamine [cytosol] + 0.066 L-Glutamate [cytosol] + 0.053 L-Aspartate [cytosol] + 0.064 L-Alanine [cytosol] + 0.053 Glycine [cytosol] + 0.048 L-Asparagine [cytosol] + 0.081 L-Serine [cytosol] + 0.059 L-Threonine [cytosol] + 0.02 L-Cysteine [cytosol] + 0.2 5-Methyltetrahydrofolate [cytosol] + 0.026 L-Methionine [cytosol] + 0.2 5,6,7,8-Tetrahydrofolate [cytosol] + 0.2 S-Adenosyl-L-methionine [cytosol] + 0.20001 Spermidine [cytosol] + 0.20001 L-Carnitine [cytosol] + 0.049 L-Proline [cytosol] + 0.042 trans-4-Hydroxy-L-proline [cytosol] + 0.023 L-Histidine [cytosol] + 0.031 L-Tyrosine [cytosol] + 0.042 Acetoacetate [cytosol] + 0.20001 Dopamine [cytosol] + 0.046 L-Phenylalanine [cytosol] + 0.01 L-Tryptophan [cytosol] + 0.20001 Phosphatidylcholine [cytosol] + 0.20001 Choline [cytosol] + 0.0113 CMP [cytosol] + 0.042 Phosphatidylinositol [cytosol] + 0.20001 Cardiolipin [cytosol] + 0.20001 Hexadecanoate (n-C16:0) [cytosol] + 0.2 Malonyl-CoA [cytosol] + 0.052 L-Arginine [cytosol] + 0.0204 dAMP [cytosol] + 0.0113 GMP [cytosol] + 0.0113 dGMP [cytosol] + 0.0204 UMP [cytosol] + 0.0113 dCMP [cytosol] + 0.2 5,10-Methylenetetrahydrofolate [cytosol] + 0.0204 dTMP [cytosol] + 0.20001 UDP-N-acetyl-D-glucosamine [cytosol] + 0.042 Reduced glutathione [cytosol] + 0.042 Sphinganine 1-phosphate [cytosol] + 0.2 Pyridoxal 5-phosphate [cytosol] + 0.085 L-Leucine [cytosol] + 0.06 L-Isoleucine [cytosol] + 0.062 L-Lysine [cytosol] + 0.062 L-Valine [cytosol] + 0.04 Protoheme [cytosol] + 0.2 Thiamine diphosphate [cytosol] + 0.042 FAD [cytosol] + 0.042 molybdopterin [cytosol] + 0.20001 Serotonin [cytosol] + 0.20001 Adenosylcobalamin [cytosol] + 0.042 man5 [cytosol] + 0.042 octopamine [cytosol] + 0.20001 ubiquinol-9 [mitochondrion] + 0.20001 butyrate [cytosol] + 0.20001 cerotate [cytosol] + 0.2 Succinyl-CoA [cytosol] + 0.2 biotin [cytosol] + 0.042 glycogen [cytosol] => 59.81 H+ [mitochondrion] + 59.81 ADP [mitochondrion] + 59.81 Phosphate [mitochondrion]